Phosphonate and phosphinate metabolism - Sinorhizobium fredii USDA 257
KEGG pathway sfd00440
Organism: Sinorhizobium fredii USDA 257 (Prokaryotes > Bacteria > Alphaproteobacteria > Sinorhizobium)
Derived from the reference map by orthology, which does not show that the pathway is active here.
Class: Metabolism > Metabolism of other amino acids

Reactions:
Methylphosphonate => alpha-D-Ribose 1-methylphosphonate 5-triphosphate. ATP + Methylphosphonate <=> alpha-D-Ribose 1-methylphosphonate 5-triphosphate + Adenine (R10185, EC 2.7.8.37). Catalysed by alpha-D-ribose 1-methylphosphonate 5-triphosphate synthase subunit PhnL: phnL (USDA257_c15750); alpha-D-ribose 1-methylphosphonate 5-triphosphate synthase subunit PhnI: phnI (USDA257_c15720); alpha-D-ribose 1-methylphosphonate 5-triphosphate synthase subunit PhnH: phnH (USDA257_c15710); alpha-D-ribose 1-methylphosphonate 5-triphosphate synthase subunit PhnG: phnG (USDA257_c15700).
alpha-D-Ribose 1-methylphosphonate 5-triphosphate => alpha-D-Ribose 1-methylphosphonate 5-phosphate. alpha-D-Ribose 1-methylphosphonate 5-triphosphate + H2O <=> alpha-D-Ribose 1-methylphosphonate 5-phosphate + Diphosphate (R10186, EC 3.6.1.63). Catalysed by alpha-D-ribose 1-methylphosphonate 5-triphosphate diphosphatase: phnM (USDA257_c10420).
alpha-D-Ribose 1-methylphosphonate 5-phosphate => Methane + alpha-D-Ribose 1,2-cyclic phosphate 5-phosphate. alpha-D-Ribose 1-methylphosphonate 5-phosphate + S-Adenosyl-L-methionine + Reduced acceptor <=> alpha-D-Ribose 1,2-cyclic phosphate 5-phosphate + Methane + L-Methionine + 5'-Deoxyadenosine + Acceptor (R10204, EC 4.7.1.1). Catalysed by alpha-D-ribose 1-methylphosphonate 5-phosphate C-P lyase: phnJ (USDA257_c15730).
alpha-D-Ribose 1,2-cyclic phosphate 5-phosphate => D-Ribose 1,5-bisphosphate. alpha-D-Ribose 1,2-cyclic phosphate 5-phosphate + H2O <=> D-Ribose 1,5-bisphosphate (R10205, EC 3.1.4.55). Catalysed by phosphoribosyl 1,2-cyclic phosphate phosphodiesterase: lipB2 (USDA257_c40360).
